One subsystem of P3_C5 (Mvgnu/glyclact), a genome-scale metabolic model of an organism or community that the file does not name: 11 reactions and 17 genes.
The model file names no subsystems; reactions are grouped by the subsystem or pathway that their identifiers have in BiGG, VMH, KEGG or MetaCyc, so a group may be only a fragment of its pathway.

reaction | equation | compartment | EC | gene rule | PMID
Acetate kinase | Acetate + ATP <-> Acetyl phosphate + ADP | cytosol | 2.7.2.1, 2.7.2.15 | BDJHCADA_01889 | -
2-alpha-Hydroxyethylthiamine diphosphate lipoamide | Hydroxy ethyl Thiamin diphosphate + Lipoamide <-> S-Acetyldihydrolipoamide + Thiamine diphosphate | cytosol | - | BDJHCADA_00656 and BDJHCADA_00657 | -
Acetyl-CoA synthetase | Acetate + ATP + CoA -> Acetyl-CoA + AMP + Diphosphate | cytosol | 6.2.1.1 | BDJHCADA_02367 or BDJHCADA_02378 | -
Acetaldehyde dehydrogenase (acetylating) | Acetaldehyde + CoA + NAD+ <-> Acetyl-CoA + H+ + NADH | cytosol | 1.2.1.10 | BDJHCADA_02157 | -
Alcohol dehydrogenase (L-lactaldehyde) | L-Lactaldehyde + NAD+ <-> H+ + Methylglyoxal + NADH | cytosol | 1.1.1.21, 1.1.1.6, 1.1.1.78 | - | -
D-lactate dehydrogenase | D-Lactate + NAD+ <-> H+ + NADH + Pyruvate | cytosol | 1.1.1.28 | - | -
Pyruvate formate lyase | CoA + Pyruvate -> Acetyl-CoA + Formate | cytosol | 2.3.1.54 | BDJHCADA_02155 or BDJHCADA_02156 or (BDJHCADA_02155 and BDJHCADA_02156) | -
Pyruvate flavodoxin oxidoreductase | CoA + Flavodoxin (oxidized) - obsolete + H+ + Pyruvate -> Acetyl-CoA + CO2 + Flavodoxin (reduced) - obsolete | cytosol | 1.2.7.-, 1.2.7.1 | BDJHCADA_02255 | -
Sodium transport out via ABC system | ATP [cytosol] + H2O [cytosol] + Sodium [cytosol] -> ADP [cytosol] + H+ [cytosol] + Sodium [extracellular space] + Phosphate [cytosol] | several | 3.6.3.15, 3.6.3.7 | BDJHCADA_00751 | -
Alcohol dehydrogenase  reverse rxn  acetaldehyde   ethanol | Acetaldehyde + H+ + NADH <-> Ethanol + NAD+ | cytosol | 1.1.1.1, 1.1.1.71 | BDJHCADA_00361 or BDJHCADA_01611 or BDJHCADA_03263 or BDJHCADA_03464 or BDJHCADA_06171 | -
Alcohol dehydrogenase (ethanol) | Ethanol + NAD+ <-> Acetaldehyde + H+ + NADH | cytosol | 1.1.1.1, 1.1.1.71 | BDJHCADA_00766 or BDJHCADA_02814 | -

Subsystem: Pyruvate metabolism